model_acidophilus_test (BioSystemsUM/biomeneco): Carbon metabolism
Organism: an organism or community that the file does not name
110 reactions.

1. Propanoyl-CoA + Oxygen <=> Propenoyl-CoA + Hydrogen peroxide (R12356_in), EC 1.3.3.6
   Oxygen + Propanoyl-CoA <=> Propenoyl-CoA + Hydrogen peroxide  (inside)

2. Propanoyl-CoA + NADP+ <=> Propenoyl-CoA + NADPH + H+ (R00919_in), EC 1.3.1.84
   NADP+ + Propanoyl-CoA <=> H+ + NADPH + Propenoyl-CoA  (inside)

3. Electron-transferring flavoprotein + Propanoyl-CoA <=> Reduced electron-transferring flavoprotein + Propenoyl-CoA (R04432_in), EC 1.3.8.1
   Propanoyl-CoA + Electron-transferring flavoprotein <=> Reduced electron-transferring flavoprotein + Propenoyl-CoA  (inside)

4. 3-Hydroxypropionyl-CoA <=> Propenoyl-CoA + H2O (R03045_in), EC 4.2.1.116, 4.2.1.17
   3-Hydroxypropionyl-CoA <=> H2O + Propenoyl-CoA  (inside)

5. (2S)-Methylsuccinyl-CoA + Electron-transferring flavoprotein <=> 2-Methylfumaryl-CoA + Reduced electron-transferring flavoprotein (R09293_in), EC 1.3.8.12
   (2S)-Methylsuccinyl-CoA + Electron-transferring flavoprotein <=> Reduced electron-transferring flavoprotein + 2-Methylfumaryl-CoA  (inside)

6. Succinyl-CoA + Mesaconate <=> Succinate + 2-Methylfumaryl-CoA (R10904_in), EC 2.8.3.26
   Mesaconate + Succinyl-CoA <=> Succinate + 2-Methylfumaryl-CoA  (inside)

7. ITP + Succinate + CoA <=> IDP + Orthophosphate + Succinyl-CoA (R00727_in), EC 6.2.1.4
   ITP + Succinate + CoA <=> Orthophosphate + Succinyl-CoA + IDP  (inside)

8. Succinyl-CoA + NADPH + H+ <=> Succinate semialdehyde + NADP+ + CoA (R09280_in), EC 1.2.1.76
   H+ + NADPH + Succinyl-CoA <=> NADP+ + Succinate semialdehyde + CoA  (inside)

9. 4-Hydroxybutanoic acid + NAD+ <=> Succinate semialdehyde + NADH + H+ (R01644_in), EC 1.1.1.61
   NAD+ + 4-Hydroxybutanoic acid <=> H+ + NADH + Succinate semialdehyde  (inside)

10. 4-Hydroxybutanoic acid + NADP+ <=> Succinate semialdehyde + H+ + NADPH (R09281_in)
   NADP+ + 4-Hydroxybutanoic acid <=> H+ + NADPH + Succinate semialdehyde  (inside)

11. (R)-Methylmalonyl-CoA <=> Succinyl-CoA (R00833_in), EC 5.4.99.2
   (R)-Methylmalonyl-CoA <=> Succinyl-CoA  (inside)

12. 2 Reduced ferredoxin + Succinyl-CoA + CO2 + 2 H+ <=> 2 Oxidized ferredoxin + 2-Oxoglutarate + CoA (R01197_in), EC 1.2.7.3, 1.2.7.11
   2 H+ + 2 Reduced ferredoxin + Succinyl-CoA + CO2 <=> 2 Oxidized ferredoxin + 2-Oxoglutarate + CoA  (inside)

13. L-Alanine + 2-Oxoglutarate <=> Pyruvate + L-Glutamate (R00258_in), EC 2.6.1.2
   L-Alanine + 2-Oxoglutarate <=> L-Glutamate + Pyruvate  (inside)

14. L-Serine <=> Pyruvate + Ammonia (R00220_in), EC 4.3.1.19, 4.3.1.17
   L-Serine <=> Ammonia + Pyruvate  (inside)

15. (S)-Malate + NADP+ <=> Pyruvate + CO2 + NADPH + H+ (R00216_in), EC 1.1.1.40
   NADP+ + (S)-Malate <=> H+ + NADPH + Pyruvate + CO2  (inside)

16. ATP + Pyruvate <=> ADP + Phosphoenolpyruvate (R00200_in), EC 2.7.1.40
   ATP + Pyruvate <=> Phosphoenolpyruvate + ADP  (inside)

17. ATP + Oxaloacetate <=> ADP + Phosphoenolpyruvate + CO2 (R00341_in), EC 4.1.1.49
   ATP + Oxaloacetate <=> Phosphoenolpyruvate + ADP + CO2  (inside)

18. ATP + Pyruvate + Orthophosphate <=> AMP + Phosphoenolpyruvate + Diphosphate (R00206_in), EC 2.7.9.1
   ATP + Pyruvate + Orthophosphate <=> Phosphoenolpyruvate + Diphosphate + AMP  (inside)

19. 2-Phospho-D-glycerate <=> Phosphoenolpyruvate + H2O (R00658_in), EC 4.2.1.11
   2-Phospho-D-glycerate <=> Phosphoenolpyruvate + H2O  (inside)

20. ATP + Pyruvate + H2O <=> AMP + Phosphoenolpyruvate + Orthophosphate (R00199_in), EC 2.7.9.2
   H2O + ATP + Pyruvate <=> Phosphoenolpyruvate + AMP + Orthophosphate  (inside)

21. Orthophosphate + Oxaloacetate <=> H2O + Phosphoenolpyruvate + CO2 (R00345_in), EC 4.1.1.31
   Orthophosphate + Oxaloacetate <=> H2O + Phosphoenolpyruvate + CO2  (inside)

22. ATP + Pyruvate + HCO3- <=> ADP + Orthophosphate + Oxaloacetate (R00344_in), EC 6.4.1.1
   ATP + Pyruvate + HCO3- <=> ADP + Orthophosphate + Oxaloacetate  (inside)

23. (S)-Malate + NADP+ <=> Oxaloacetate + NADPH + H+ (R00343_in), EC 1.1.1.299, 1.1.1.82
   NADP+ + (S)-Malate <=> H+ + NADPH + Oxaloacetate  (inside)

24. ATP + Citrate + CoA <=> ADP + Orthophosphate + Acetyl-CoA + Oxaloacetate (R00352_in), EC 2.3.3.8
   ATP + Citrate + CoA <=> ADP + Orthophosphate + Oxaloacetate + Acetyl-CoA  (inside)

25. ATP + Acetyl-CoA + HCO3- <=> ADP + Orthophosphate + Malonyl-CoA (R00742_in), EC 6.4.1.2
   ATP + HCO3- + Acetyl-CoA <=> ADP + Malonyl-CoA + Orthophosphate  (inside)

26. 3-Oxopropanoate + CoA + NADP+ <=> Malonyl-CoA + NADPH + H+ (R00740_in), EC 1.2.1.75
   NADP+ + 3-Oxopropanoate + CoA <=> H+ + Malonyl-CoA + NADPH  (inside)

27. 3-Oxopropanoate + CoA + NADP+ <=> Acetyl-CoA + CO2 + NADPH + H+ (R00706_in), EC 1.2.1.18
   NADP+ + 3-Oxopropanoate + CoA <=> H+ + NADPH + CO2 + Acetyl-CoA  (inside)

28. ATP + Acetate + CoA <=> AMP + Diphosphate + Acetyl-CoA (R00235_in), EC 6.2.1.1
   Acetate + ATP + CoA <=> Diphosphate + AMP + Acetyl-CoA  (inside)

29. (S)-Malate + CoA <=> Acetyl-CoA + H2O + Glyoxylate (R00472_in), EC 2.3.3.9
   (S)-Malate + CoA <=> H2O + Glyoxylate + Acetyl-CoA  (inside)

30. L-Serine + Acetyl-CoA <=> O-Acetyl-L-serine + CoA (R00586_in), EC 2.3.1.30
   L-Serine + Acetyl-CoA <=> O-Acetyl-L-serine + CoA  (inside)

31. O-Acetyl-L-serine + Hydrogen sulfide <=> L-Cysteine + Acetate (R00897_in), EC 2.5.1.65, 2.5.1.47
   Hydrogen sulfide + O-Acetyl-L-serine <=> Acetate + L-Cysteine  (inside)

32. 4-Hydroxybutanoic acid + Acetyl-CoA <=> 4-Hydroxybutyryl-CoA + Acetate (R05336_in)
   4-Hydroxybutanoic acid + Acetyl-CoA <=> Acetate + 4-Hydroxybutyryl-CoA  (inside)

33. ATP + Acetate <=> ADP + Acetyl phosphate (R00315_in), EC 2.7.2.15, 2.7.2.1
   Acetate + ATP <=> ADP + Acetyl phosphate  (inside)

34. Acetyl-CoA + Orthophosphate <=> CoA + Acetyl phosphate (R00230_in), EC 2.3.1.8
   Orthophosphate + Acetyl-CoA <=> Acetyl phosphate + CoA  (inside)

35. Succinyl-CoA + Acetate <=> Acetyl-CoA + Succinate (R10343_in), EC 2.8.3.18
   Acetate + Succinyl-CoA <=> Succinate + Acetyl-CoA  (inside)

36. 3-Oxopropanoate + CoA + NAD+ <=> Acetyl-CoA + CO2 + NADH + H+ (R00705_in), EC 1.2.1.18, 1.2.1.27
   NAD+ + 3-Oxopropanoate + CoA <=> H+ + NADH + CO2 + Acetyl-CoA  (inside)

37. Citrate + CoA <=> Acetyl-CoA + H2O + Oxaloacetate (R00351_in), EC 2.3.3.16, 2.3.3.3, 2.3.3.1
   Citrate + CoA <=> H2O + Oxaloacetate + Acetyl-CoA  (inside)

38. 2 Acetyl-CoA <=> CoA + Acetoacetyl-CoA (R00238_in), EC 2.3.1.9, 2.3.1.16
   2 Acetyl-CoA <=> Acetoacetyl-CoA + CoA  (inside)

39. (S)-3-Hydroxybutanoyl-CoA + NADP+ <=> Acetoacetyl-CoA + NADPH + H+ (R01976_in), EC 1.1.1.157
   NADP+ + (S)-3-Hydroxybutanoyl-CoA <=> H+ + Acetoacetyl-CoA + NADPH  (inside)

40. (R)-3-Hydroxybutanoyl-CoA + NADP+ <=> Acetoacetyl-CoA + NADPH + H+ (R01977_in), EC 1.1.1.36
   (R)-3-Hydroxybutanoyl-CoA + NADP+ <=> H+ + Acetoacetyl-CoA + NADPH  (inside)

41. (S)-3-Hydroxybutanoyl-CoA + NAD+ <=> Acetoacetyl-CoA + NADH + H+ (R01975_in), EC 1.1.1.35
   NAD+ + (S)-3-Hydroxybutanoyl-CoA <=> H+ + Acetoacetyl-CoA + NADH  (inside)

42. 2 Reduced ferredoxin + Acetyl-CoA + CO2 + 2 H+ <=> 2 Oxidized ferredoxin + Pyruvate + CoA (R01196_in), EC 1.2.7.1, 1.2.7.11
   2 H+ + 2 Reduced ferredoxin + CO2 + Acetyl-CoA <=> 2 Oxidized ferredoxin + Pyruvate + CoA  (inside)

43. (S)-Malate + NAD+ <=> Pyruvate + CO2 + NADH + H+ (R00214_in), EC 1.1.1.38, 1.1.1.39
   NAD+ + (S)-Malate <=> H+ + NADH + Pyruvate + CO2  (inside)

44. Pyruvate + CoA + Oxidized flavodoxin <=> Acetyl-CoA + CO2 + Reduced flavodoxin (R10866_in)
   Pyruvate + Oxidized flavodoxin + CoA <=> Reduced flavodoxin + CO2 + Acetyl-CoA  (inside)

45. L-Malyl-CoA <=> Acetyl-CoA + Glyoxylate (R00473_in), EC 4.1.3.24
   L-Malyl-CoA <=> Glyoxylate + Acetyl-CoA  (inside)

46. Glycolate + Oxygen <=> Glyoxylate + Hydrogen peroxide (R00475_in), EC 1.1.3.15
   Oxygen + Glycolate <=> Glyoxylate + Hydrogen peroxide  (inside)

47. Propanoyl-CoA + Glyoxylate <=> L-erythro-3-Methylmalyl-CoA (R00934_in), EC 4.1.3.24
   Glyoxylate + Propanoyl-CoA <=> L-erythro-3-Methylmalyl-CoA  (inside)

48. L-erythro-3-Methylmalyl-CoA <=> 2-Methylfumaryl-CoA + H2O (R05076_in), EC 4.2.1.148
   L-erythro-3-Methylmalyl-CoA <=> H2O + 2-Methylfumaryl-CoA  (inside)

49. L-Serine + Glyoxylate <=> Hydroxypyruvate + Glycine (R00588_in), EC 2.6.1.45
   Glyoxylate + L-Serine <=> Glycine + Hydroxypyruvate  (inside)

50. 5,10-Methylenetetrahydrofolate + Glycine + H2O <=> Tetrahydrofolate + L-Serine (R00945_in), EC 2.1.2.1
   Glycine + H2O + 5,10-Methylenetetrahydrofolate <=> L-Serine + Tetrahydrofolate  (inside)

51. O-Phospho-L-serine + H2O <=> L-Serine + Orthophosphate (R00582_in), EC 3.1.3.3
   H2O + O-Phospho-L-serine <=> L-Serine + Orthophosphate  (inside)

52. Glycine + Tetrahydrofolate + NAD+ <=> 5,10-Methylenetetrahydrofolate + Ammonia + CO2 + NADH + H+ (R01221_in), EC 1.4.1.27
   Glycine + NAD+ + Tetrahydrofolate <=> H+ + Ammonia + NADH + CO2 + 5,10-Methylenetetrahydrofolate  (inside)

53. Glycine + 2-Oxoglutarate <=> Glyoxylate + L-Glutamate (R00372_in), EC 2.6.1.44, 2.6.1.4
   Glycine + 2-Oxoglutarate <=> L-Glutamate + Glyoxylate  (inside)

54. L-Aspartate + 2-Oxoglutarate <=> Oxaloacetate + L-Glutamate (R00355_in), EC 2.6.1.1
   L-Aspartate + 2-Oxoglutarate <=> L-Glutamate + Oxaloacetate  (inside)

55. L-threo-3-Methylaspartate <=> L-Glutamate (R00262_in), EC 5.4.99.1
   L-threo-3-Methylaspartate <=> L-Glutamate  (inside)

56. L-Glutamate + NADP+ + H2O <=> 2-Oxoglutarate + Ammonia + NADPH + H+ (R00248_in), EC 1.4.1.4, 1.4.1.13, 1.4.1.3
   L-Glutamate + H2O + NADP+ <=> H+ + Ammonia + NADPH + 2-Oxoglutarate  (inside)

57. Isocitrate + NADP+ <=> 2-Oxoglutarate + CO2 + NADPH + H+ (R00267_in), EC 1.1.1.42
   NADP+ + Isocitrate <=> H+ + NADPH + 2-Oxoglutarate + CO2  (inside)

58. Isocitrate + NAD+ <=> 2-Oxoglutarate + CO2 + NADH + H+ (R00709_in), EC 1.1.1.286, 1.1.1.41
   NAD+ + Isocitrate <=> H+ + NADH + 2-Oxoglutarate + CO2  (inside)

59. O-Phospho-L-serine + 2-Oxoglutarate <=> 3-Phosphonooxypyruvate + L-Glutamate (R04173_in), EC 2.6.1.52
   O-Phospho-L-serine + 2-Oxoglutarate <=> 3-Phosphonooxypyruvate + L-Glutamate  (inside)

60. 3-Phospho-D-glycerate + NAD+ <=> 3-Phosphonooxypyruvate + NADH + H+ (R01513_in), EC 1.1.1.95
   NAD+ + 3-Phospho-D-glycerate <=> 3-Phosphonooxypyruvate + H+ + NADH  (inside)

61. (S)-Malate + NAD+ <=> Oxaloacetate + NADH + H+ (R00342_in), EC 1.1.1.299, 1.1.1.37
   NAD+ + (S)-Malate <=> H+ + NADH + Oxaloacetate  (inside)

62. Isocitrate <=> Succinate + Glyoxylate (R00479_in), EC 4.1.3.1
   Isocitrate <=> Glyoxylate + Succinate  (inside)

63. GTP + Succinate + CoA <=> GDP + Orthophosphate + Succinyl-CoA (R00432_in), EC 6.2.1.4
   Succinate + GTP + CoA <=> GDP + Orthophosphate + Succinyl-CoA  (inside)

64. ATP + Succinate + CoA <=> ADP + Orthophosphate + Succinyl-CoA (R00405_in), EC 6.2.1.5
   ATP + Succinate + CoA <=> ADP + Orthophosphate + Succinyl-CoA  (inside)

65. D-Glycerate + NAD+ <=> Hydroxypyruvate + NADH + H+ (R01388_in), EC 1.1.1.81, 1.1.1.29, 1.1.1.26
   D-Glycerate + NAD+ <=> H+ + NADH + Hydroxypyruvate  (inside)

66. D-Glyceraldehyde 3-phosphate + H2O + 2 Oxidized ferredoxin <=> 3-Phospho-D-glycerate + 2 H+ + 2 Reduced ferredoxin (R07159_in), EC 1.2.7.6
   H2O + 2 Oxidized ferredoxin + D-Glyceraldehyde 3-phosphate <=> 2 H+ + 2 Reduced ferredoxin + 3-Phospho-D-glycerate  (inside)

67. 2-Phospho-D-glycerate <=> 3-Phospho-D-glycerate (R01518_in), EC 5.4.2.12, 5.4.2.11
   2-Phospho-D-glycerate <=> 3-Phospho-D-glycerate  (inside)

68. D-Glyceraldehyde 3-phosphate + NADP+ + H2O <=> 3-Phospho-D-glycerate + NADPH + H+ (R01058_in), EC 1.2.1.9, 1.2.1.90
   H2O + NADP+ + D-Glyceraldehyde 3-phosphate <=> H+ + NADPH + 3-Phospho-D-glycerate  (inside)

69. ATP + 3-Phospho-D-glycerate <=> ADP + 3-Phospho-D-glyceroyl phosphate (R01512_in), EC 2.7.2.3
   ATP + 3-Phospho-D-glycerate <=> ADP + 3-Phospho-D-glyceroyl phosphate  (inside)

70. D-Glyceraldehyde 3-phosphate + Orthophosphate + NAD+ <=> 3-Phospho-D-glyceroyl phosphate + NADH + H+ (R01061_in), EC 1.2.1.12, 1.2.1.59
   NAD+ + Orthophosphate + D-Glyceraldehyde 3-phosphate <=> H+ + NADH + 3-Phospho-D-glyceroyl phosphate  (inside)

71. D-Glyceraldehyde 3-phosphate + Orthophosphate + NADP+ <=> 3-Phospho-D-glyceroyl phosphate + NADPH + H+ (R01063_in), EC 1.2.1.13, 1.2.1.59
   NADP+ + Orthophosphate + D-Glyceraldehyde 3-phosphate <=> H+ + NADPH + 3-Phospho-D-glyceroyl phosphate  (inside)

72. D-Ribulose 1,5-bisphosphate + Oxygen <=> 3-Phospho-D-glycerate + 2-Phosphoglycolate (R03140_in), EC 4.1.1.39
   Oxygen + D-Ribulose 1,5-bisphosphate <=> 2-Phosphoglycolate + 3-Phospho-D-glycerate  (inside)

73. D-Glyceraldehyde 3-phosphate + NAD+ + H2O <=> 3-Phospho-D-glycerate + NADH + H+ (R10860_in), EC 1.2.1.90
   H2O + NAD+ + D-Glyceraldehyde 3-phosphate <=> H+ + NADH + 3-Phospho-D-glycerate  (inside)

74. ATP + D-Glycerate <=> ADP + 3-Phospho-D-glycerate (R01514_in), EC 2.7.1.31
   D-Glycerate + ATP <=> ADP + 3-Phospho-D-glycerate  (inside)

75. 2-Phosphoglycolate + H2O <=> Glycolate + Orthophosphate (R01334_in), EC 3.1.3.18
   H2O + 2-Phosphoglycolate <=> Glycolate + Orthophosphate  (inside)

76. 4-Hydroxybutyryl-CoA <=> Crotonoyl-CoA + H2O (R10782_in), EC 4.2.1.120
   4-Hydroxybutyryl-CoA <=> H2O + Crotonoyl-CoA  (inside)

77. Butanoyl-CoA + NAD+ <=> Crotonoyl-CoA + NADH + H+ (R01171_in), EC 1.3.1.44
   NAD+ + Butanoyl-CoA <=> Crotonoyl-CoA + H+ + NADH  (inside)

78. (2S)-Ethylmalonyl-CoA + NADP+ <=> Crotonoyl-CoA + CO2 + NADPH + H+ (R09291_in), EC 1.3.1.85
   (2S)-Ethylmalonyl-CoA + NADP+ <=> Crotonoyl-CoA + H+ + NADPH + CO2  (inside)

79. (R)-3-Hydroxybutanoyl-CoA <=> Crotonoyl-CoA + H2O (R03027_in), EC 4.2.1.55
   (R)-3-Hydroxybutanoyl-CoA <=> H2O + Crotonoyl-CoA  (inside)

80. Butanoyl-CoA + NADP+ <=> Crotonoyl-CoA + NADPH + H+ (R09738_in), EC 1.3.1.86
   NADP+ + Butanoyl-CoA <=> Crotonoyl-CoA + H+ + NADPH  (inside)

81. (S)-3-Hydroxybutanoyl-CoA <=> Crotonoyl-CoA + H2O (R03026_in), EC 4.2.1.17
   (S)-3-Hydroxybutanoyl-CoA <=> H2O + Crotonoyl-CoA  (inside)

82. Butanoyl-CoA + FAD <=> FADH2 + Crotonoyl-CoA (R01175_in), EC 1.3.8.1, 1.3.8.7, 1.3.3.6
   Butanoyl-CoA + FAD <=> Crotonoyl-CoA + FADH2  (inside)

83. 2 ATP + Ammonia + CO2 + H2O <=> 2 ADP + Orthophosphate + Carbamoyl phosphate (R00149_in), EC 6.3.4.16
   H2O + Ammonia + 2 ATP + CO2 <=> Carbamoyl phosphate + 2 ADP + Orthophosphate  (inside)

84. ATP + Ammonia + HCO3- <=> ADP + Carbamoyl phosphate + H2O (R00150_in), EC 2.7.2.2
   Ammonia + ATP + HCO3- <=> H2O + Carbamoyl phosphate + ADP  (inside)

85. (R)-Methylmalonyl-CoA <=> (S)-Methylmalonyl-CoA (R02765_in), EC 5.1.99.1
   (R)-Methylmalonyl-CoA <=> (S)-Methylmalonyl-CoA  (inside)

86. ATP + Propanoyl-CoA + HCO3- <=> ADP + Orthophosphate + (S)-Methylmalonyl-CoA (R01859_in), EC 6.4.1.3
   ATP + Propanoyl-CoA + HCO3- <=> ADP + Orthophosphate + (S)-Methylmalonyl-CoA  (inside)

87. ATP + alpha-D-Glucose <=> ADP + alpha-D-Glucose 6-phosphate (R01786_in), EC 2.7.1.1, 2.7.1.2
   alpha-D-Glucose + ATP <=> ADP + alpha-D-Glucose 6-phosphate  (inside)

88. alpha-D-Glucose 6-phosphate <=> beta-D-Fructose 6-phosphate (R02740_in), EC 5.3.1.9
   alpha-D-Glucose 6-phosphate <=> beta-D-Fructose 6-phosphate  (inside)

89. beta-D-Fructose 1,6-bisphosphate + H2O <=> beta-D-Fructose 6-phosphate + Orthophosphate (R04780_in), EC 3.1.3.11
   H2O + beta-D-Fructose 1,6-bisphosphate <=> beta-D-Fructose 6-phosphate + Orthophosphate  (inside)

90. ATP + beta-D-Fructose 6-phosphate <=> ADP + beta-D-Fructose 1,6-bisphosphate (R04779_in), EC 2.7.1.11
   ATP + beta-D-Fructose 6-phosphate <=> beta-D-Fructose 1,6-bisphosphate + ADP  (inside)

91. beta-D-Fructose 6-phosphate + ADP <=> beta-D-Fructose 1,6-bisphosphate + AMP (R09084_in), EC 2.7.1.146
   ADP + beta-D-Fructose 6-phosphate <=> beta-D-Fructose 1,6-bisphosphate + AMP  (inside)

92. beta-D-Fructose 1,6-bisphosphate <=> Glycerone phosphate + D-Glyceraldehyde 3-phosphate (R01070_in), EC 4.1.2.13
   beta-D-Fructose 1,6-bisphosphate <=> Glycerone phosphate + D-Glyceraldehyde 3-phosphate  (inside)

93. ATP + Glycerone <=> ADP + Glycerone phosphate (R01011_in), EC 2.7.1.29
   ATP + Glycerone <=> ADP + Glycerone phosphate  (inside)

94. D-Glyceraldehyde 3-phosphate <=> Glycerone phosphate (R01015_in), EC 5.3.1.1
   D-Glyceraldehyde 3-phosphate <=> Glycerone phosphate  (inside)

95. alpha-D-Glucose + ADP <=> alpha-D-Glucose 6-phosphate + AMP (R09085_in), EC 2.7.1.147
   alpha-D-Glucose + ADP <=> AMP + alpha-D-Glucose 6-phosphate  (inside)

96. beta-D-Glucose 6-phosphate + NADP+ <=> D-Glucono-1,5-lactone 6-phosphate + NADPH + H+ (R02736_in), EC 1.1.1.49, 1.1.1.363
   beta-D-Glucose 6-phosphate + NADP+ <=> D-Glucono-1,5-lactone 6-phosphate + H+ + NADPH  (inside)

97. L-threo-3-Methylaspartate <=> Mesaconate + Ammonia (R03696_in), EC 4.3.1.2
   L-threo-3-Methylaspartate <=> Ammonia + Mesaconate  (inside)

98. D-Glycerate + ATP <=> 2-Phospho-D-glycerate + ADP (R08572_in), EC 2.7.1.165
   D-Glycerate + ATP <=> 2-Phospho-D-glycerate + ADP  (inside)

99. 2 Hydrogen peroxide <=> Oxygen + 2 H2O (R00009_in), EC 1.11.1.21, 1.11.1.6
   2 Hydrogen peroxide <=> 2 H2O + Oxygen  (inside)

100. 3-Hydroxypropanoate + NAD+ <=> 3-Oxopropanoate + NADH + H+ (R01608_in), EC 1.1.1.59
   3-Hydroxypropanoate + NAD+ <=> H+ + NADH + 3-Oxopropanoate  (inside)

101. 3-Hydroxypropanoate + NADP+ <=> 3-Oxopropanoate + NADPH + H+ (R09289_in), EC 1.1.1.298
   3-Hydroxypropanoate + NADP+ <=> H+ + NADPH + 3-Oxopropanoate  (inside)

102. 3-Hydroxypropanoate + CoA <=> 3-Hydroxypropionyl-CoA + H2O (R03158_in), EC 3.1.2.4
   3-Hydroxypropanoate + CoA <=> H2O + 3-Hydroxypropionyl-CoA  (inside)

103. Formamide + H2O <=> Formate + Ammonia (R00524_in), EC 3.5.1.49
   Formamide + H2O <=> Ammonia + Formate  (inside)

104. Formate + NAD+ <=> H+ + CO2 + NADH (R00519_in), EC 1.17.1.9
   NAD+ + Formate <=> H+ + NADH + CO2  (inside)

105. 6-Phospho-D-gluconate + NADP+ <=> D-Ribulose 5-phosphate + CO2 + NADPH + H+ (R01528_in), EC 1.1.1.44, 1.1.1.351
   NADP+ + 6-Phospho-D-gluconate <=> H+ + NADPH + D-Ribulose 5-phosphate + CO2  (inside)

106. (2S)-Ethylmalonyl-CoA <=> (2R)-Ethylmalonyl-CoA (R09979_in), EC 5.1.99.1
   (2S)-Ethylmalonyl-CoA <=> (2R)-Ethylmalonyl-CoA  (inside)

107. (2R)-Ethylmalonyl-CoA <=> (2S)-Methylsuccinyl-CoA (R09292_in), EC 5.4.99.63
   (2R)-Ethylmalonyl-CoA <=> (2S)-Methylsuccinyl-CoA  (inside)

108. (S)-Malate <=> Fumarate + H2O (R01082_in), EC 4.2.1.2
   (S)-Malate <=> H2O + Fumarate  (inside)

109. ATP + (S)-Malate + CoA <=> ADP + Orthophosphate + L-Malyl-CoA (R01256_in), EC 6.2.1.9
   ATP + (S)-Malate + CoA <=> ADP + L-Malyl-CoA + Orthophosphate  (inside)

110. L-Malyl-CoA + H2O <=> (S)-Malate + CoA (R10612_in), EC 3.1.2.30
   H2O + L-Malyl-CoA <=> (S)-Malate + CoA  (inside)